Glutathione metabolism in Homo sapiens
Subsystem of Empty model structure (qLSLab/integrate), a genome-scale metabolic model of Homo sapiens. It holds 4 reactions and 7 genes.
The model file names no subsystems; reactions are grouped by the subsystem or pathway that their identifiers have in BiGG, VMH, KEGG or MetaCyc, so a group may be only a fragment of its pathway.

- 2 GSHc + H2O2c → GSSGc + 2 H2Oc in the cytosol. GPcit (EC 1.11.1.9), encoded by PRDX1 or GPX4 or PRDX2 or GPX2 or GPX1.
- GSSGc + Hc + NADHc → 2 GSHc + NADc in the cytosol. cGSRnadh (EC 1.8.1.7), encoded by GSR.
- 2 GSHm + H2O2m → GSSGm + 2 H2Om in the mitochondrium. GPmit (EC 1.11.1.9), encoded by PRDX3 or GPX4 or GPX1.
- GSSGm + Hm + NADHm → 2 GSHm + NADm in the mitochondrium. mGSRnadh (EC 1.8.1.7), encoded by GSR.